filtered-Reactions.tbl (DriesClose/Validation-PaRMMoSaHN): L-cysteine biosynthesis VII (from S-sulfo-L-cysteine)
Organism: an organism or community that the file does not name
3 reactions and 1 gene.

- 2 GSH + Insulin <-> Oxidized glutathione + Insulin dithiol in the cytosol. Glutathione:protein-disulfide oxidoreductase (EC 1.8.4.2), encoded by NOEMGP_19015.
- Oxidized glutathione + Protein dithiol <-> 2 GSH + Protein disulfide in the cytosol. Glutathione:protein-disulfide oxidoreductase (EC 1.8.4.2), encoded by NOEMGP_19015.
- 2 GSH + glutaredoxin (oxidized) <-> Oxidized glutathione + glutaredoxin (reduced) in the cytosol. glutaredoxin reductase (EC 1.8.4.2), encoded by NOEMGP_19015.